L_helveticus_CNRZ32 (BioSystemsUM/lab_models): genome-scale metabolic model of an organism or community that the file does not name
File iCC389.xml in the GitHub repository BioSystemsUM/lab_models.

The model has 618 reactions, 562 metabolites and 389 genes. Metabolites by compartment: cytoplasm 486, extracellular 76.
The model file names no subsystems; reactions are grouped by the subsystem or pathway that their identifiers have in BiGG, VMH, KEGG or MetaCyc, so a group may be only a fragment of its pathway.

Subsystems (reactions, genes):
- Transport: 85, 55
- Reactions with no subsystem: 82, 79
- Exchange and demand reactions: 77, 0
- Nucleotide Salvage Pathway: 58, 29
- Cofactor and Prosthetic Group Biosynthesis: 38, 37
- Purine and Pyrimidine Biosynthesis: 22, 20
- Alternate Carbon Metabolism: 18, 18
- Glycolysis / Gluconeogenesis: 16, 18
- Cell Envelope Biosynthesis: 14, 13
- Methionine Metabolism: 10, 6
- Purine metabolism: 9, 5
- Pentose phosphate pathway: 8, 8
- Amino Acid Metabolism: 7, 7
- Folate Metabolism: 7, 8
- Alanine and Aspartate Metabolism: 6, 7
- Nucleotides and nucleic acids: 6, 5
- Pyruvate metabolism: 5, 5
- Fatty acid biosynthesis: 5, 1
- Cofactor and Prosthetic Group Metabolism: 5, 4
- Membrane Lipid Metabolism: 5, 4
- Amino acids and related molecules: 4, 5
- Cysteine Metabolism: 4, 4
- Starch and sucrose metabolism: 4, 3
- Galactose metabolism: 4, 5
- Pyrimidine metabolism: 4, 5
- NAD Metabolism: 4, 3
- Glycine and Serine Metabolism: 4, 4
- Arginine and proline metabolism: 4, 5
- Valine, leucine, and isoleucine metabolism: 3, 1
- TETRAHYDROBIOPTERIN METABOLISM: 3, 2
- Steroid biosynthesis: 3, 3
- Porphyrin and chlorophyll metabolism: 3, 2
- Glycerophospholipid metabolism: 3, 2
- Glutamate metabolism: 3, 13
- Citric Acid Cycle: 3, 2
- Folate biosynthesis: 3, 4
- Fructose and mannose metabolism: 3, 3
- Lysine biosynthesis: 3, 3
- Glycine, serine and threonine metabolism: 3, 3
- Pantothenate and CoA biosynthesis: 2, 2
- Nucleotides: 2, 2
- Tyrosine, Tryptophan, and Phenylalanine Metabolism: 2, 2
- Purine catabolism: 2, 4
- Carbohydrates and related molecules: 2, 3
- NAD Biosynthesis: 2, 1
- Glyoxylate Metabolism: 2, 2
- Vitamin B6 metabolism: 2, 1
- Cell Wall/Membrane/Envelope Metabolism: 2, 3
- Cholesterol metabolism: 2, 2
- Amino acid metabolism: Lysine biosynthesis: 2, 2
- Butanoate metabolism: 2, 1
- Oxidative Phosphorylation: 2, 9
- Threonine and Lysine Metabolism: 2, 2
- Thiamine metabolism: 2, 4
- Sterol Biosynthesis: 2, 2
- tRNA charging: 2, 2
- Glycine, serine and threonine metabolism;Lysine biosynthesis: 2, 2
- Phenylalanine, tyrosine and tryptophan biosynthesis: 2, 2
- UREA CYCLE: 1, 1
- Aminobenzoate degradation: 1, 2
- Iron uptake and metabolism: 1, 1
- Amino sugar and nucleotide sugar metabolism: 1, 1
- Other function: 1, 1
- Histidine metabolism: 1, 2
- CoA Catabolism: 1, 1
- Calvin cycle/Pentose phosphate pathway: 1, 1
- Valine, leucine and isoleucine degradation: 1, 1
- D-Glutamine and D-glutamate metabolism: 1, 2
- Carbon fixation: 1, 1
- Cysteine and methionine metabolism: 1, 1
- Nucleotide Metabolism: 1, 1
- tRNA Metabolism: 1, 1
- Alanine, aspartate and glutamate metabolism: 1, 1
- mannosylfructose biosynthesis: 1, 1
- Nicotinate and nicotinamide metabolism: 1, 1
- Alanine and aspartate metabolism;Nitrogen metabolism: 1, 1
- Pyruvate Met: 1, 1
- Glutathione metabolism: 1, 2
- Biotin metabolism: 1, 1
- Biomass and maintenance functions: 1, 10
- Glycerolipid metabolism: 1, 1
- Membrane bioenergetics: 1, 3
- Aminosugar metabolism: 1, 1
- Carbon fixation pathways in prokaryotes: 1, 1
- Teichoic acid biosynthesis: 1, 1
- Sulfur metabolism: 1, 1
- Anaplerotic Reactions: 1, 1
- Other Amino Acid Metabolism: 1, 1
- Carbohydrate Metabolism: 1, 1
- L-glutamate degradation V (via hydroxyglutarate): 1, 1

Biomass reaction e-Biomass reaction L helveticus: 44.6 ATP + 0.066 e-Cofactor + 0.019 e-DNA + 0.114 e-Exopolysaccharide + 0.063 e-Lipid + 0.08 e-Lipoteichoic acid + 0.145 e-Peptidoglycan + 0.288 e-Protein + 0.09 e-RNA + 0.138 e-Teichoic acid + 44.6 H2O => 44.6 ADP + e-Biomass + 44.6 H+ + 44.6 Phosphate